ModelinRefCondition_4abz_c (bgoli/cbmpy-dev): Exchange and demand reactions
Organism: an organism or community that the file does not name
61 reactions.

Boundary reactions, cytosol, both ways: DNA; Cyanophycin (multi-Larginyl-poli [L--aspartic acid]) polimer (n); Growing PHB granule; N1-(alpha-D-ribosyl)-5,6-dimethylbenzimidazole.

Boundary reactions, extracellular space, both ways: Phosphate; Fe3+; potassium; Sulfate; H2O; Cu2+; Fe2+; magnesium; Bicarbonate; O2; Sodium; Mn2+; Molybdate; Nitrate; nickel; Calcium; Co2+; H+; Zinc.

Boundary reactions, extracellular space, leaves the system: L-Alanine; L-Glutamate; L-Lysine; Glycine; Ammonium; L-Malate; Succinate; Spermidine; L-Histidine; Cyanate; H2; Pyruvate; L-Leucine; Acetate; Citrate; L-Serine; L-Glutamine; butane-2,3-diol; Putrescine; L-Arginine; D-Glucose; Fumarate; L-Proline; Ethanol; Urea; D-Fructose; CO2; Carbon monoxide; Sucrose; 2-Oxoglutarate; 2-(beta-D-Glucosyl)-sn-glycerol.

Boundary reactions, cytosol, leaves the system: Glycogen; 5-Methylthio-5-deoxy-D-ribulose 1-phosphate; PHB granule; DNA 5-methylcytosine; 4-Aminobenzoate; Cyanophycin (multi-Larginyl-poli [L--aspartic acid]) polimer (n+2).

Boundary reactions, extracellular space, enters the system: Photon.